A KEGG organism pathway
Organism: Streptomyces roseirectus (Prokaryotes > Bacteria > Actinomycetota > Streptomyces) (part 1 of 10)
Genes are placed on KEGG's reference pathway by orthology. The organism may not use every step.

[Reaction sequence 1]
(1) Palmitoyl-CoA <=> trans-Hexadec-2-enoyl-CoA. Palmitoyl-CoA + FAD <=> trans-Hexadec-2-enoyl-CoA + FADH2 (R01279, EC 1.3.3.6, 1.3.8.7, 1.3.8.8). Catalysed by acyl-CoA oxidase: IAG44_23670, IAG44_35880; acyl-CoA dehydrogenase: IAG44_09415, IAG44_31945; long-chain-acyl-CoA dehydrogenase: IAG44_26085.
(2) trans-Hexadec-2-enoyl-CoA <=> (S)-3-Hydroxyhexadecanoyl-CoA. (S)-3-Hydroxyhexadecanoyl-CoA <=> trans-Hexadec-2-enoyl-CoA + H2O (R04738, EC 4.2.1.17). Catalysed by enoyl-CoA hydratase: IAG44_11860; 3-hydroxyacyl-CoA dehydrogenase / enoyl-CoA hydratase / 3-hydroxybutyryl-CoA epimerase: IAG44_06315.
(3) (S)-3-Hydroxyhexadecanoyl-CoA <=> 3-Oxopalmitoyl-CoA. (S)-3-Hydroxyhexadecanoyl-CoA + NAD+ <=> 3-Oxopalmitoyl-CoA + NADH + H+ (R04737, EC 1.1.1.35). Catalysed by 3-hydroxyacyl-CoA dehydrogenase / enoyl-CoA hydratase / 3-hydroxybutyryl-CoA epimerase: IAG44_06315; 3-hydroxyacyl-CoA dehydrogenase: IAG44_39480.
(4) 3-Oxopalmitoyl-CoA <=> Tetradecanoyl-CoA + Acetyl-CoA. Tetradecanoyl-CoA + Acetyl-CoA <=> CoA + 3-Oxopalmitoyl-CoA (R03991, EC 2.3.1.16). Catalysed by acetyl-CoA acyltransferase: IAG44_09090, IAG44_33970.
(5) Tetradecanoyl-CoA <=> trans-Tetradec-2-enoyl-CoA. Tetradecanoyl-CoA + FAD <=> trans-Tetradec-2-enoyl-CoA + FADH2 (R03990, EC 1.3.3.6, 1.3.8.7, 1.3.8.8). Catalysed by acyl-CoA oxidase: IAG44_23670, IAG44_35880; acyl-CoA dehydrogenase: IAG44_09415, IAG44_31945; long-chain-acyl-CoA dehydrogenase: IAG44_26085.
(6) trans-Tetradec-2-enoyl-CoA <=> (S)-3-Hydroxytetradecanoyl-CoA. (S)-3-Hydroxytetradecanoyl-CoA <=> trans-Tetradec-2-enoyl-CoA + H2O (R04740, EC 4.2.1.17). Catalysed by enoyl-CoA hydratase: IAG44_11860; 3-hydroxyacyl-CoA dehydrogenase / enoyl-CoA hydratase / 3-hydroxybutyryl-CoA epimerase: IAG44_06315.
(7) (S)-3-Hydroxytetradecanoyl-CoA <=> 3-Oxotetradecanoyl-CoA. (S)-3-Hydroxytetradecanoyl-CoA + NAD+ <=> 3-Oxotetradecanoyl-CoA + NADH (R04739, EC 1.1.1.35). Catalysed by 3-hydroxyacyl-CoA dehydrogenase / enoyl-CoA hydratase / 3-hydroxybutyryl-CoA epimerase: IAG44_06315; 3-hydroxyacyl-CoA dehydrogenase: IAG44_39480.
(8) 3-Oxotetradecanoyl-CoA <=> Lauroyl-CoA + Acetyl-CoA. Lauroyl-CoA + Acetyl-CoA <=> CoA + 3-Oxotetradecanoyl-CoA (R03858, EC 2.3.1.16). Catalysed by acetyl-CoA acyltransferase: IAG44_09090, IAG44_33970.
(9) Lauroyl-CoA <=> 2-trans-Dodecenoyl-CoA. Lauroyl-CoA + FAD <=> 2-trans-Dodecenoyl-CoA + FADH2 (R03857, EC 1.3.3.6, 1.3.8.7, 1.3.8.8). Catalysed by acyl-CoA oxidase: IAG44_23670, IAG44_35880; acyl-CoA dehydrogenase: IAG44_09415, IAG44_31945; long-chain-acyl-CoA dehydrogenase: IAG44_26085.
(10) 2-trans-Dodecenoyl-CoA <=> (S)-3-Hydroxydodecanoyl-CoA. (S)-3-Hydroxydodecanoyl-CoA <=> 2-trans-Dodecenoyl-CoA + H2O (R04170, EC 4.2.1.17). Catalysed by enoyl-CoA hydratase: IAG44_11860; 3-hydroxyacyl-CoA dehydrogenase / enoyl-CoA hydratase / 3-hydroxybutyryl-CoA epimerase: IAG44_06315.
(11) (S)-3-Hydroxydodecanoyl-CoA <=> 3-Oxododecanoyl-CoA. (S)-3-Hydroxydodecanoyl-CoA + NAD+ <=> 3-Oxododecanoyl-CoA + NADH + H+ (R04741, EC 1.1.1.35). Catalysed by 3-hydroxyacyl-CoA dehydrogenase / enoyl-CoA hydratase / 3-hydroxybutyryl-CoA epimerase: IAG44_06315; 3-hydroxyacyl-CoA dehydrogenase: IAG44_39480.
(12) 3-Oxododecanoyl-CoA <=> Decanoyl-CoA + Acetyl-CoA. Decanoyl-CoA + Acetyl-CoA <=> CoA + 3-Oxododecanoyl-CoA (R04742, EC 2.3.1.16). Catalysed by acetyl-CoA acyltransferase: IAG44_09090, IAG44_33970.
(13) Decanoyl-CoA <=> trans-Dec-2-enoyl-CoA. Decanoyl-CoA + FAD <=> trans-Dec-2-enoyl-CoA + FADH2 (R04754, EC 1.3.3.6, 1.3.8.7, 1.3.8.8). Catalysed by acyl-CoA oxidase: IAG44_23670, IAG44_35880; acyl-CoA dehydrogenase: IAG44_09415, IAG44_31945; long-chain-acyl-CoA dehydrogenase: IAG44_26085.
(14) trans-Dec-2-enoyl-CoA <=> (S)-Hydroxydecanoyl-CoA. (S)-Hydroxydecanoyl-CoA <=> trans-Dec-2-enoyl-CoA + H2O (R04744, EC 4.2.1.17). Catalysed by enoyl-CoA hydratase: IAG44_11860; 3-hydroxyacyl-CoA dehydrogenase / enoyl-CoA hydratase / 3-hydroxybutyryl-CoA epimerase: IAG44_06315.
(15) (S)-Hydroxydecanoyl-CoA <=> 3-Oxodecanoyl-CoA. (S)-Hydroxydecanoyl-CoA + NAD+ <=> 3-Oxodecanoyl-CoA + NADH + H+ (R04743, EC 1.1.1.35). Catalysed by 3-hydroxyacyl-CoA dehydrogenase: IAG44_39480.
(16) 3-Oxodecanoyl-CoA <=> Octanoyl-CoA + Acetyl-CoA. Octanoyl-CoA + Acetyl-CoA <=> CoA + 3-Oxodecanoyl-CoA (R03778, EC 2.3.1.16). Catalysed by acetyl-CoA acyltransferase: IAG44_09090, IAG44_33970.
(17) Octanoyl-CoA <=> trans-Oct-2-enoyl-CoA. Octanoyl-CoA + FAD <=> trans-Oct-2-enoyl-CoA + FADH2 (R03777, EC 1.3.3.6, 1.3.8.7, 1.3.8.8). Catalysed by acyl-CoA oxidase: IAG44_23670, IAG44_35880; acyl-CoA dehydrogenase: IAG44_09415, IAG44_31945; long-chain-acyl-CoA dehydrogenase: IAG44_26085.
(18) trans-Oct-2-enoyl-CoA <=> (S)-3-Hydroxyoctanoyl-CoA. (S)-3-Hydroxyoctanoyl-CoA <=> trans-Oct-2-enoyl-CoA + H2O (R04746, EC 4.2.1.17). Catalysed by enoyl-CoA hydratase: IAG44_11860; 3-hydroxyacyl-CoA dehydrogenase / enoyl-CoA hydratase / 3-hydroxybutyryl-CoA epimerase: IAG44_06315.
(19) (S)-3-Hydroxyoctanoyl-CoA <=> 3-Oxooctanoyl-CoA. (S)-3-Hydroxyoctanoyl-CoA + NAD+ <=> 3-Oxooctanoyl-CoA + NADH + H+ (R04745, EC 1.1.1.35). Catalysed by 3-hydroxyacyl-CoA dehydrogenase / enoyl-CoA hydratase / 3-hydroxybutyryl-CoA epimerase: IAG44_06315; 3-hydroxyacyl-CoA dehydrogenase: IAG44_39480.
(20) 3-Oxooctanoyl-CoA <=> Hexanoyl-CoA + Acetyl-CoA. Hexanoyl-CoA + Acetyl-CoA <=> CoA + 3-Oxooctanoyl-CoA (R04747, EC 2.3.1.16). Catalysed by acetyl-CoA acyltransferase: IAG44_09090, IAG44_33970.
(21) Hexanoyl-CoA <=> trans-Hex-2-enoyl-CoA. Hexanoyl-CoA + FAD <=> trans-Hex-2-enoyl-CoA + FADH2 (R04751, EC 1.3.3.6, 1.3.8.7, 1.3.8.8). Catalysed by acyl-CoA oxidase: IAG44_23670, IAG44_35880; acyl-CoA dehydrogenase: IAG44_09415, IAG44_31945; long-chain-acyl-CoA dehydrogenase: IAG44_26085.
(22) trans-Hex-2-enoyl-CoA <=> (S)-Hydroxyhexanoyl-CoA. (S)-Hydroxyhexanoyl-CoA <=> trans-Hex-2-enoyl-CoA + H2O (R04749, EC 4.2.1.17). Catalysed by enoyl-CoA hydratase: IAG44_11860; 3-hydroxyacyl-CoA dehydrogenase / enoyl-CoA hydratase / 3-hydroxybutyryl-CoA epimerase: IAG44_06315.
(23) (S)-Hydroxyhexanoyl-CoA <=> 3-Oxohexanoyl-CoA. (S)-Hydroxyhexanoyl-CoA + NAD+ <=> 3-Oxohexanoyl-CoA + NADH + H+ (R04748, EC 1.1.1.35). Catalysed by 3-hydroxyacyl-CoA dehydrogenase / enoyl-CoA hydratase / 3-hydroxybutyryl-CoA epimerase: IAG44_06315; 3-hydroxyacyl-CoA dehydrogenase: IAG44_39480.
(24) 3-Oxohexanoyl-CoA <=> Butanoyl-CoA + Acetyl-CoA. Acetyl-CoA + Butanoyl-CoA <=> CoA + 3-Oxohexanoyl-CoA (R01177, EC 2.3.1.16, 2.3.1.9). Catalysed by acetyl-CoA C-acetyltransferase: IAG44_02835, IAG44_06320, IAG44_12185, IAG44_16715, IAG44_24610, IAG44_28490, IAG44_30100; acetyl-CoA acyltransferase: IAG44_09090, IAG44_33970.
(25) Butanoyl-CoA <=> Crotonoyl-CoA. Butanoyl-CoA + FAD <=> FADH2 + Crotonoyl-CoA (R01175, EC 1.3.3.6, 1.3.8.7). Catalysed by acyl-CoA oxidase: IAG44_23670, IAG44_35880; acyl-CoA dehydrogenase: IAG44_09415, IAG44_31945.
(26) Crotonoyl-CoA <=> (S)-3-Hydroxybutanoyl-CoA. (S)-3-Hydroxybutanoyl-CoA <=> Crotonoyl-CoA + H2O (R03026, EC 4.2.1.17). Catalysed by enoyl-CoA hydratase: IAG44_11860; 3-hydroxyacyl-CoA dehydrogenase / enoyl-CoA hydratase / 3-hydroxybutyryl-CoA epimerase: IAG44_06315.
(27) (S)-3-Hydroxybutanoyl-CoA <=> Acetoacetyl-CoA. (S)-3-Hydroxybutanoyl-CoA + NAD+ <=> Acetoacetyl-CoA + NADH + H+ (R01975, EC 1.1.1.35). Catalysed by 3-hydroxyacyl-CoA dehydrogenase / enoyl-CoA hydratase / 3-hydroxybutyryl-CoA epimerase: IAG44_06315; 3-hydroxyacyl-CoA dehydrogenase: IAG44_39480.
(28) Acetoacetyl-CoA <=> Acetyl-CoA. 2 Acetyl-CoA <=> CoA + Acetoacetyl-CoA (R00238, EC 2.3.1.16, 2.3.1.9). Catalysed by acetyl-CoA C-acetyltransferase: IAG44_02835, IAG44_06320, IAG44_12185, IAG44_16715, IAG44_24610, IAG44_28490, IAG44_30100; acetyl-CoA acyltransferase: IAG44_09090, IAG44_33970.

[Reaction sequence 2]
(1) Acetyl-CoA + Oxaloacetate <=> Citrate. Citrate + CoA <=> Acetyl-CoA + H2O + Oxaloacetate (R00351, EC 2.3.3.1). Catalysed by citrate synthase: IAG44_03790, IAG44_10030, IAG44_10035, IAG44_23170, IAG44_26360.
(2) Citrate <=> Isocitrate. Citrate <=> cis-Aconitate + H2O (R01325, EC 4.2.1.3). Catalysed by aconitate hydratase: acnA (IAG44_09200). Then: Isocitrate <=> cis-Aconitate + H2O (R01900, EC 4.2.1.3). Catalysed by aconitate hydratase: acnA. Alternatively: Citrate <=> Isocitrate (R01324, EC 4.2.1.3). Catalysed by aconitate hydratase: acnA.
(3) Isocitrate <=> 2-Oxoglutarate. Isocitrate + NADP+ <=> Oxalosuccinate + NADPH + H+ (R01899, EC 1.1.1.42). Catalysed by isocitrate dehydrogenase: IAG44_34955. Then: Oxalosuccinate <=> 2-Oxoglutarate + CO2 (R00268, EC 1.1.1.42). Catalysed by isocitrate dehydrogenase: IAG44_34955. Alternatively: Isocitrate + NADP+ <=> 2-Oxoglutarate + CO2 + NADPH + H+ (R00267, EC 1.1.1.42). Catalysed by isocitrate dehydrogenase: IAG44_34955.
(4) 2-Oxoglutarate + Enzyme N6-(lipoyl)lysine => [Dihydrolipoyllysine-residue succinyltransferase] S-succinyldihydrolipoyllysine. 2-Oxoglutarate + Thiamin diphosphate <=> 3-Carboxy-1-hydroxypropyl-ThPP + CO2 (R00621, EC 1.2.4.2). Catalysed by multifunctional 2-oxoglutarate metabolism enzyme: IAG44_12895. Then: 3-Carboxy-1-hydroxypropyl-ThPP + Enzyme N6-(lipoyl)lysine <=> [Dihydrolipoyllysine-residue succinyltransferase] S-succinyldihydrolipoyllysine + Thiamin diphosphate (R03316, EC 1.2.4.2). Catalysed by multifunctional 2-oxoglutarate metabolism enzyme: IAG44_12895. Alternatively: 2-Oxoglutarate + Enzyme N6-(lipoyl)lysine <=> [Dihydrolipoyllysine-residue succinyltransferase] S-succinyldihydrolipoyllysine + CO2 (R01700, EC 1.2.4.2). Catalysed by multifunctional 2-oxoglutarate metabolism enzyme: IAG44_12895.
(5) [Dihydrolipoyllysine-residue succinyltransferase] S-succinyldihydrolipoyllysine => Succinyl-CoA + Enzyme N6-(dihydrolipoyl)lysine. Succinyl-CoA + Enzyme N6-(dihydrolipoyl)lysine <=> CoA + [Dihydrolipoyllysine-residue succinyltransferase] S-succinyldihydrolipoyllysine (R02570, EC 2.3.1.61). Catalysed by multifunctional 2-oxoglutarate metabolism enzyme: IAG44_12895.
(6) Enzyme N6-(dihydrolipoyl)lysine <=> Enzyme N6-(lipoyl)lysine. Enzyme N6-(dihydrolipoyl)lysine + NAD+ <=> Enzyme N6-(lipoyl)lysine + NADH + H+ (R07618, EC 1.8.1.4). Catalysed by dihydrolipoyl dehydrogenase: lpdA (IAG44_07485), lpdA (IAG44_29265).
  Alternative to steps 4-5: 2-Oxoglutarate <=> Succinyl-CoA. 2 Reduced ferredoxin + Succinyl-CoA + CO2 + 2 H+ <=> 2 Oxidized ferredoxin + 2-Oxoglutarate + CoA (R01197, EC 1.2.7.11, 1.2.7.3). Catalysed by 2-oxoglutarate/2-oxoacid ferredoxin oxidoreductase subunit alpha: IAG44_16415; 2-oxoglutarate/2-oxoacid ferredoxin oxidoreductase subunit beta: IAG44_16420.
(7) Succinyl-CoA <=> Succinate. ATP + Succinate + CoA <=> ADP + Orthophosphate + Succinyl-CoA (R00405, EC 6.2.1.5). Catalysed by succinyl-CoA synthetase alpha subunit: sucD (IAG44_15370); succinyl-CoA synthetase beta subunit: sucC (IAG44_15375).
(8) Succinate <=> Fumarate. Quinone + Succinate <=> Hydroquinone + Fumarate (R02164, EC 1.3.5.1). Catalysed by succinate dehydrogenase flavoprotein subunit: IAG44_13860, IAG44_15040, IAG44_35240; succinate dehydrogenase iron-sulfur subunit: IAG44_13865, IAG44_15045, IAG44_35245; succinate dehydrogenase cytochrome b subunit: sdhC (IAG44_15030), IAG44_35235; succinate dehydrogenase membrane anchor subunit: IAG44_15035.
(9) Fumarate <=> (S)-Malate. (S)-Malate <=> Fumarate + H2O (R01082, EC 4.2.1.2). Catalysed by fumarate hydratase, class I: IAG44_14035; fumarate hydratase, class II: IAG44_14060.
(10) (S)-Malate <=> Oxaloacetate. (S)-Malate + NAD+ <=> Oxaloacetate + NADH + H+ (R00342, EC 1.1.1.37). Catalysed by malate dehydrogenase: IAG44_15285.

[Reaction sequence 3 (genes listed for only part of it)]
(1) GTP <=> Formamidopyrimidine nucleoside triphosphate. GTP + H2O <=> Formamidopyrimidine nucleoside triphosphate (R00428, EC 3.5.4.16). Catalysed by GTP cyclohydrolase IA: folE (IAG44_17380), IAG44_36330.
(2) Formamidopyrimidine nucleoside triphosphate <=> 2,5-Diaminopyrimidine nucleoside triphosphate. Formamidopyrimidine nucleoside triphosphate + H2O <=> 2,5-Diaminopyrimidine nucleoside triphosphate + Formate (R05046, EC 3.5.4.16). Catalysed by GTP cyclohydrolase IA: folE, IAG44_36330.
(3) 2,5-Diaminopyrimidine nucleoside triphosphate <=> 2,5-Diamino-6-(5'-triphosphoryl-3',4'-trihydroxy-2'-oxopentyl)-amino-4-oxopyrimidine (R05048, EC 3.5.4.16). Catalysed by GTP cyclohydrolase IA: folE, IAG44_36330.
(4) 2,5-Diamino-6-(5'-triphosphoryl-3',4'-trihydroxy-2'-oxopentyl)-amino-4-oxopyrimidine <=> 7,8-Dihydroneopterin 3'-triphosphate. 7,8-Dihydroneopterin 3'-triphosphate + H2O <=> 2,5-Diamino-6-(5'-triphosphoryl-3',4'-trihydroxy-2'-oxopentyl)-amino-4-oxopyrimidine (R04639, EC 3.5.4.16). Catalysed by GTP cyclohydrolase IA: folE, IAG44_36330.
(5) 7,8-Dihydroneopterin 3'-triphosphate <=> Dihydroneopterin phosphate. Reaction R04638. No gene is listed for this step.
(6) Dihydroneopterin phosphate <=> 7,8-Dihydroneopterin. Reaction R04621. No gene is listed for this step.
  Alternative to steps 5-6: 7,8-Dihydroneopterin 3'-triphosphate <=> 7,8-Dihydroneopterin. 7,8-Dihydroneopterin 3'-triphosphate + 3 H2O <=> 7,8-Dihydroneopterin + 3 Orthophosphate (R04620, EC 3.1.3.1). Catalysed by alkaline phosphatase D: IAG44_29860, IAG44_34115.
(7) 7,8-Dihydroneopterin <=> 6-(Hydroxymethyl)-7,8-dihydropterin. 7,8-Dihydroneopterin <=> Glycolaldehyde + 6-(Hydroxymethyl)-7,8-dihydropterin (R03504, EC 4.1.2.25). Catalysed by 7,8-dihydroneopterin aldolase/epimerase/oxygenase: folB (IAG44_17365).
(8) 6-(Hydroxymethyl)-7,8-dihydropterin <=> 6-Hydroxymethyl-7,8-dihydropterin diphosphate. ATP + 6-(Hydroxymethyl)-7,8-dihydropterin <=> AMP + 6-Hydroxymethyl-7,8-dihydropterin diphosphate (R03503, EC 2.7.6.3). Catalysed by 2-amino-4-hydroxy-6-hydroxymethyldihydropteridine diphosphokinase: folK (IAG44_17370).
(9) From the product of step 7: 6-(Hydroxymethyl)-7,8-dihydropterin <=> Dihydropteroate. 6-(Hydroxymethyl)-7,8-dihydropterin + 4-Aminobenzoate <=> Dihydropteroate + H2O (R03066, EC 2.5.1.15). Catalysed by dihydropteroate synthase: folP (IAG44_13645).
(10) From the product of step 8: 6-Hydroxymethyl-7,8-dihydropterin diphosphate <=> Dihydropteroate. 6-Hydroxymethyl-7,8-dihydropterin diphosphate + 4-Aminobenzoate <=> Diphosphate + Dihydropteroate (R03067, EC 2.5.1.15). Catalysed by dihydropteroate synthase: folP.
(11) Dihydropteroate <=> Dihydrofolate. ATP + Dihydropteroate + L-Glutamate <=> ADP + Orthophosphate + Dihydrofolate (R02237, EC 6.3.2.12, 6.3.2.17). Catalysed by dihydrofolate synthase / folylpolyglutamate synthase: IAG44_27095.
(12) Dihydrofolate <=> Tetrahydrofolate. Tetrahydrofolate + NAD+ <=> Dihydrofolate + NADH + H+ (R00936, EC 1.5.1.3). Catalysed by dihydrofolate reductase: IAG44_00660. Alternatively: Tetrahydrofolate + NADP+ <=> Dihydrofolate + NADPH + H+ (R00939, EC 1.5.1.3). Catalysed by dihydrofolate reductase: IAG44_00660.

[Reaction sequence 4]
(1) beta-D-Glucose 6-phosphate <=> D-Glucono-1,5-lactone 6-phosphate. beta-D-Glucose 6-phosphate + NADP+ <=> D-Glucono-1,5-lactone 6-phosphate + NADPH + H+ (R02736, EC 1.1.1.363, 1.1.1.49). Catalysed by glucose-6-phosphate 1-dehydrogenase: IAG44_06710, IAG44_30605. Alternatively: beta-D-Glucose 6-phosphate + NAD+ <=> D-Glucono-1,5-lactone 6-phosphate + NADH + H+ (R10907, EC 1.1.1.363). Catalysed by glucose-6-phosphate 1-dehydrogenase: IAG44_06710, IAG44_30605.
(2) D-Glucono-1,5-lactone 6-phosphate <=> 6-Phospho-D-gluconate. D-Glucono-1,5-lactone 6-phosphate + H2O <=> 6-Phospho-D-gluconate (R02035, EC 3.1.1.31). Catalysed by 6-phosphogluconolactonase: pgl (IAG44_30595); 6-phosphogluconolactonase: IAG44_36650.
(3) 6-Phospho-D-gluconate <=> D-Ribulose 5-phosphate. 6-Phospho-D-gluconate + NADP+ <=> D-Ribulose 5-phosphate + CO2 + NADPH + H+ (R01528, EC 1.1.1.44). Catalysed by 6-phosphogluconate dehydrogenase: gndA (IAG44_03140), gnd (IAG44_06725), gnd (IAG44_20695), gndA (IAG44_22560). Alternatively: 6-Phospho-D-gluconate + NAD+ <=> D-Ribulose 5-phosphate + CO2 + NADH + H+ (R10221, EC 1.1.1.343). Catalysed by 6-phosphogluconate dehydrogenase: gndA, gnd.
(4) D-Ribulose 5-phosphate <=> D-Xylulose 5-phosphate (R01529, EC 5.1.3.1). Catalysed by ribulose-phosphate 3-epimerase: rpe (IAG44_33260).
(5) From the product of step 3: D-Ribulose 5-phosphate <=> D-Ribose 5-phosphate. D-Ribose 5-phosphate <=> D-Ribulose 5-phosphate (R01056, EC 5.3.1.6). Catalysed by ribose 5-phosphate isomerase B: IAG44_27030, IAG44_36470.
(6) D-Ribose 5-phosphate + D-Xylulose 5-phosphate <=> Sedoheptulose 7-phosphate + D-Glyceraldehyde 3-phosphate. Sedoheptulose 7-phosphate + D-Glyceraldehyde 3-phosphate <=> D-Ribose 5-phosphate + D-Xylulose 5-phosphate (R01641, EC 2.2.1.1). Catalysed by transketolase: IAG44_06060, IAG44_06065, IAG44_06700, IAG44_30615, IAG44_36380, IAG44_42045, IAG44_42050.
(7) Sedoheptulose 7-phosphate + D-Glyceraldehyde 3-phosphate <=> D-Erythrose 4-phosphate + D-Fructose 6-phosphate (R08575, EC 2.2.1.2). Catalysed by transaldolase: tal (IAG44_06705), tal (IAG44_30610).
(8) D-Erythrose 4-phosphate + D-Xylulose 5-phosphate <=> D-Fructose 6-phosphate + D-Glyceraldehyde 3-phosphate. D-Fructose 6-phosphate + D-Glyceraldehyde 3-phosphate <=> D-Erythrose 4-phosphate + D-Xylulose 5-phosphate (R01067, EC 2.2.1.1). Catalysed by transketolase: IAG44_06060, IAG44_06065, IAG44_06700, IAG44_30615, IAG44_36380, IAG44_42045, IAG44_42050.
(9) D-Fructose 6-phosphate <=> alpha-D-Glucose 6-phosphate. alpha-D-Glucose 6-phosphate <=> D-Fructose 6-phosphate (R13199, EC 5.3.1.9). Catalysed by glucose-6-phosphate isomerase: pgi (IAG44_06720).
(10) alpha-D-Glucose 6-phosphate <=> beta-D-Glucose 6-phosphate (R02739, EC 5.3.1.9). Catalysed by glucose-6-phosphate isomerase: pgi.

[Reaction sequence 5]
(1) Pyruvate <=> (S)-2-Acetolactate. (S)-2-Acetolactate + CO2 <=> 2 Pyruvate (R00226, EC 2.2.1.6). Catalysed by acetolactate synthase I/II/III large subunit: IAG44_11490, IAG44_26115; acetolactate synthase I/III small subunit: ilvN (IAG44_11485).
(2) (S)-2-Acetolactate <=> 3-Hydroxy-3-methyl-2-oxobutanoic acid (R05071, EC 1.1.1.86). Catalysed by ketol-acid reductoisomerase: ilvC (IAG44_11480).
(3) 3-Hydroxy-3-methyl-2-oxobutanoic acid => (R)-2,3-Dihydroxy-3-methylbutanoate. (R)-2,3-Dihydroxy-3-methylbutanoate + NADP+ <=> 3-Hydroxy-3-methyl-2-oxobutanoic acid + NADPH + H+ (R04440, EC 1.1.1.86). Catalysed by ketol-acid reductoisomerase: ilvC.
  Alternative to steps 2-3: (S)-2-Acetolactate => (R)-2,3-Dihydroxy-3-methylbutanoate. (R)-2,3-Dihydroxy-3-methylbutanoate + NADP+ <=> (S)-2-Acetolactate + NADPH + H+ (R04439, EC 1.1.1.86). Catalysed by ketol-acid reductoisomerase: ilvC.
(4) (R)-2,3-Dihydroxy-3-methylbutanoate <=> 3-Methyl-2-oxobutanoic acid. (R)-2,3-Dihydroxy-3-methylbutanoate <=> 3-Methyl-2-oxobutanoic acid + H2O (R04441, EC 4.2.1.9). Catalysed by dihydroxy-acid dehydratase: ilvD (IAG44_17150).
(5) 3-Methyl-2-oxobutanoic acid <=> L-Valine. L-Valine + 2-Oxoglutarate <=> 3-Methyl-2-oxobutanoic acid + L-Glutamate (R01214, EC 2.6.1.42). Catalysed by branched-chain amino acid aminotransferase: IAG44_01900, IAG44_11420, IAG44_32860.
(6) New starting compound: 2-Oxobutanoate <=> (S)-2-Aceto-2-hydroxybutanoate. Pyruvate + 2-Oxobutanoate <=> (S)-2-Aceto-2-hydroxybutanoate + CO2 (R08648, EC 2.2.1.6). Catalysed by acetolactate synthase I/II/III large subunit: IAG44_11490, IAG44_26115; acetolactate synthase I/III small subunit: ilvN.
(7) (S)-2-Aceto-2-hydroxybutanoate <=> (R)-3-Hydroxy-3-methyl-2-oxopentanoate (R05069, EC 1.1.1.86). Catalysed by ketol-acid reductoisomerase: ilvC.
(8) (R)-3-Hydroxy-3-methyl-2-oxopentanoate => (R)-2,3-Dihydroxy-3-methylpentanoate. (R)-2,3-Dihydroxy-3-methylpentanoate + NADP+ <=> (R)-3-Hydroxy-3-methyl-2-oxopentanoate + NADPH + H+ (R05068, EC 1.1.1.86). Catalysed by ketol-acid reductoisomerase: ilvC.
(9) (R)-2,3-Dihydroxy-3-methylpentanoate <=> (S)-3-Methyl-2-oxopentanoic acid. (R)-2,3-Dihydroxy-3-methylpentanoate <=> (S)-3-Methyl-2-oxopentanoic acid + H2O (R05070, EC 4.2.1.9). Catalysed by dihydroxy-acid dehydratase: ilvD.
(10) (S)-3-Methyl-2-oxopentanoic acid <=> L-Isoleucine. L-Isoleucine + 2-Oxoglutarate <=> (S)-3-Methyl-2-oxopentanoic acid + L-Glutamate (R02199, EC 2.6.1.42). Catalysed by branched-chain amino acid aminotransferase: IAG44_01900, IAG44_11420, IAG44_32860.

[Reaction sequence 6]
(1) 5-Phospho-alpha-D-ribose 1-diphosphate + L-Glutamine <=> 5-Phosphoribosylamine. 5-Phosphoribosylamine + Diphosphate + L-Glutamate <=> L-Glutamine + 5-Phospho-alpha-D-ribose 1-diphosphate + H2O (R01072, EC 2.4.2.14). Catalysed by amidophosphoribosyltransferase: IAG44_21750.
(2) 5-Phosphoribosylamine <=> 5'-Phosphoribosylglycinamide. ATP + 5-Phosphoribosylamine + Glycine <=> ADP + Orthophosphate + 5'-Phosphoribosylglycinamide (R04144, EC 6.3.4.13). Catalysed by phosphoribosylamine---glycine ligase: purD (IAG44_21655).
(3) 5'-Phosphoribosylglycinamide <=> 5'-Phosphoribosyl-N-formylglycinamide. 10-Formyltetrahydrofolate + 5'-Phosphoribosylglycinamide <=> Tetrahydrofolate + 5'-Phosphoribosyl-N-formylglycinamide (R04325, EC 2.1.2.2). Catalysed by phosphoribosylglycinamide formyltransferase 1: IAG44_15350.
(4) 5'-Phosphoribosyl-N-formylglycinamide <=> 2-(Formamido)-N1-(5'-phosphoribosyl)acetamidine. ATP + 5'-Phosphoribosyl-N-formylglycinamide + L-Glutamine + H2O <=> ADP + Orthophosphate + 2-(Formamido)-N1-(5'-phosphoribosyl)acetamidine + L-Glutamate (R04463, EC 6.3.5.3). Catalysed by phosphoribosylformylglycinamidine synthase subunit PurS: purS (IAG44_21715); phosphoribosylformylglycinamidine synthase subunit PurQ / glutaminase: purQ (IAG44_21720); phosphoribosylformylglycinamidine synthase subunit PurL: purL (IAG44_21725).
(5) 2-(Formamido)-N1-(5'-phosphoribosyl)acetamidine <=> Aminoimidazole ribotide. ATP + 2-(Formamido)-N1-(5'-phosphoribosyl)acetamidine <=> ADP + Orthophosphate + Aminoimidazole ribotide (R04208, EC 6.3.3.1). Catalysed by phosphoribosylformylglycinamidine cyclo-ligase: IAG44_21755.
(6) Aminoimidazole ribotide <=> 5-Carboxyamino-1-(5-phospho-D-ribosyl)imidazole. ATP + Aminoimidazole ribotide + HCO3- <=> ADP + Orthophosphate + 5-Carboxyamino-1-(5-phospho-D-ribosyl)imidazole (R07404, EC 6.3.4.18). Catalysed by 5-(carboxyamino)imidazole ribonucleotide synthase: IAG44_24755.
(7) 5-Carboxyamino-1-(5-phospho-D-ribosyl)imidazole <=> 1-(5-Phospho-D-ribosyl)-5-amino-4-imidazolecarboxylate (R07405, EC 5.4.99.18). Catalysed by 5-(carboxyamino)imidazole ribonucleotide mutase: purE (IAG44_24760).
(8) 1-(5-Phospho-D-ribosyl)-5-amino-4-imidazolecarboxylate <=> 1-(5'-Phosphoribosyl)-5-amino-4-(N-succinocarboxamide)-imidazole. ATP + 1-(5-Phospho-D-ribosyl)-5-amino-4-imidazolecarboxylate + L-Aspartate <=> ADP + Orthophosphate + 1-(5'-Phosphoribosyl)-5-amino-4-(N-succinocarboxamide)-imidazole (R04591, EC 6.3.2.6). Catalysed by phosphoribosylaminoimidazole-succinocarboxamide synthase: IAG44_21670.
(9) 1-(5'-Phosphoribosyl)-5-amino-4-(N-succinocarboxamide)-imidazole <=> 1-(5'-Phosphoribosyl)-5-amino-4-imidazolecarboxamide. 1-(5'-Phosphoribosyl)-5-amino-4-(N-succinocarboxamide)-imidazole <=> Fumarate + 1-(5'-Phosphoribosyl)-5-amino-4-imidazolecarboxamide (R04559, EC 4.3.2.2). Catalysed by adenylosuccinate lyase: IAG44_34160.
(10) 1-(5'-Phosphoribosyl)-5-amino-4-imidazolecarboxamide <=> 1-(5'-Phosphoribosyl)-5-formamido-4-imidazolecarboxamide. 10-Formyltetrahydrofolate + 1-(5'-Phosphoribosyl)-5-amino-4-imidazolecarboxamide <=> Tetrahydrofolate + 1-(5'-Phosphoribosyl)-5-formamido-4-imidazolecarboxamide (R04560, EC 2.1.2.3). Catalysed by phosphoribosylaminoimidazolecarboxamide formyltransferase / IMP cyclohydrolase: purH (IAG44_15345).
(11) 1-(5'-Phosphoribosyl)-5-formamido-4-imidazolecarboxamide <=> IMP. IMP + H2O <=> 1-(5'-Phosphoribosyl)-5-formamido-4-imidazolecarboxamide (R01127, EC 3.5.4.10). Catalysed by phosphoribosylaminoimidazolecarboxamide formyltransferase / IMP cyclohydrolase: purH.

[Reaction sequence 7]
(1) alpha-D-Glucose <=> alpha-D-Glucose 6-phosphate. ATP + alpha-D-Glucose <=> ADP + alpha-D-Glucose 6-phosphate (R01786, EC 2.7.1.2). Catalysed by glucokinase: IAG44_05245, IAG44_07890, IAG44_22695, IAG44_29555. Alternatively: Polyphosphate + alpha-D-Glucose <=> Polyphosphate + alpha-D-Glucose 6-phosphate (R02189, EC 2.7.1.63). Catalysed by polyphosphate glucokinase: IAG44_14010.
(2) alpha-D-Glucose 6-phosphate <=> D-Fructose 6-phosphate. Reaction R13199 (pgi), as in step 9 of reaction sequence 4.
(3) D-Fructose 6-phosphate <=> D-Fructose 1,6-bisphosphate. ATP + D-Fructose 6-phosphate <=> ADP + D-Fructose 1,6-bisphosphate (R00756, EC 2.7.1.11). Catalysed by ATP-dependent phosphofructokinase / diphosphate-dependent phosphofructokinase: IAG44_12025, IAG44_29590, IAG44_34355.
(4) D-Fructose 1,6-bisphosphate <=> Glycerone phosphate + D-Glyceraldehyde 3-phosphate (R01068, EC 4.1.2.13). Catalysed by fructose-bisphosphate aldolase, class II: IAG44_05165, fbaA (IAG44_18525).
(5) Glycerone phosphate <=> D-Glyceraldehyde 3-phosphate. D-Glyceraldehyde 3-phosphate <=> Glycerone phosphate (R01015, EC 5.3.1.1). Catalysed by triosephosphate isomerase (TIM): IAG44_30575.
(6) D-Glyceraldehyde 3-phosphate <=> 3-Phospho-D-glyceroyl phosphate. D-Glyceraldehyde 3-phosphate + Orthophosphate + NAD+ <=> 3-Phospho-D-glyceroyl phosphate + NADH + H+ (R01061, EC 1.2.1.12). Catalysed by glyceraldehyde 3-phosphate dehydrogenase (phosphorylating): gap (IAG44_01605), IAG44_04590, gap (IAG44_22505), gap (IAG44_30565).
(7) 3-Phospho-D-glyceroyl phosphate <=> 3-Phospho-D-glycerate. ATP + 3-Phospho-D-glycerate <=> ADP + 3-Phospho-D-glyceroyl phosphate (R01512, EC 2.7.2.3). Catalysed by phosphoglycerate kinase: IAG44_30570, pgk (IAG44_40210).
(8) 3-Phospho-D-glycerate <=> 2-Phospho-D-glycerate. 2-Phospho-D-glycerate <=> 3-Phospho-D-glycerate (R01518, EC 5.4.2.11). Catalysed by 2,3-bisphosphoglycerate-dependent phosphoglycerate mutase: IAG44_22415.
(9) 2-Phospho-D-glycerate <=> Phosphoenolpyruvate. 2-Phospho-D-glycerate <=> Phosphoenolpyruvate + H2O (R00658, EC 4.2.1.11). Catalysed by enolase 1/2/3: eno (IAG44_03345), eno (IAG44_24505).
(10) Phosphoenolpyruvate <=> Pyruvate. ATP + Pyruvate <=> ADP + Phosphoenolpyruvate (R00200, EC 2.7.1.40). Catalysed by pyruvate kinase: pyk (IAG44_12040), pyk (IAG44_30155).

[Reaction sequence 8]
(1) L-Glutamate <=> L-Glutamyl-tRNA(Glu). tRNA(Glu) + L-Glutamate + ATP <=> L-Glutamyl-tRNA(Glu) + Diphosphate + AMP (R05578, EC 6.1.1.17). Catalysed by glutamyl-tRNA synthetase: IAG44_11295.
(2) L-Glutamyl-tRNA(Glu) <=> (S)-4-Amino-5-oxopentanoate. L-Glutamyl-tRNA(Glu) + NADPH + H+ <=> (S)-4-Amino-5-oxopentanoate + tRNA(Glu) + NADP+ (R04109, EC 1.2.1.70). Catalysed by glutamyl-tRNA reductase: IAG44_17015.
(3) (S)-4-Amino-5-oxopentanoate <=> 5-Aminolevulinate. 5-Aminolevulinate <=> (S)-4-Amino-5-oxopentanoate (R02272, EC 5.4.3.8). Catalysed by glutamate-1-semialdehyde 2,1-aminomutase: IAG44_00820, IAG44_01200, hemL (IAG44_16845).
(4) 5-Aminolevulinate <=> Porphobilinogen. 2 5-Aminolevulinate <=> Porphobilinogen + 2 H2O (R00036, EC 4.2.1.24). Catalysed by porphobilinogen synthase: hemB (IAG44_17000).
(5) Porphobilinogen <=> Hydroxymethylbilane. 4 Porphobilinogen + H2O <=> Hydroxymethylbilane + 4 Ammonia (R00084, EC 2.5.1.61). Catalysed by hydroxymethylbilane synthase: hemC (IAG44_02440), hemC (IAG44_17010).
(6) Hydroxymethylbilane <=> Uroporphyrinogen III. Hydroxymethylbilane <=> Uroporphyrinogen III + H2O (R03165, EC 4.2.1.75). Catalysed by uroporphyrinogen-III synthase: IAG44_25315; uroporphyrinogen III methyltransferase / synthase: IAG44_17005.
(7) Uroporphyrinogen III <=> Coproporphyrinogen III. Uroporphyrinogen III <=> Coproporphyrinogen III + 4 CO2 (R03197, EC 4.1.1.37). Catalysed by uroporphyrinogen decarboxylase: hemE (IAG44_09045).
(8) Coproporphyrinogen III <=> Protoporphyrinogen IX. Coproporphyrinogen III + 2 S-Adenosyl-L-methionine <=> Protoporphyrinogen IX + 2 CO2 + 2 L-Methionine + 2 5'-Deoxyadenosine (R06895, EC 1.3.98.3). Catalysed by oxygen-independent coproporphyrinogen III oxidase: IAG44_37760.
(9) Protoporphyrinogen IX <=> Protoporphyrin. Protoporphyrinogen IX + 3 Oxygen <=> Protoporphyrin + 3 Hydrogen peroxide (R03222, EC 1.3.3.4). Catalysed by protoporphyrinogen/coproporphyrinogen III oxidase: hemG (IAG44_09020). Alternatively: Protoporphyrinogen IX + 3 Quinone <=> Protoporphyrin + 3 Hydroquinone (R09489, EC 1.3.5.3). Catalysed by menaquinone-dependent protoporphyrinogen oxidase: IAG44_01500, IAG44_01620.
(10) Protoporphyrin <=> Heme. Protoporphyrin + Fe2+ <=> Heme + 2 H+ (R00310, EC 4.98.1.1). Catalysed by protoporphyrin/coproporphyrin ferrochelatase: IAG44_09930.

[Reaction sequence 9]
(1) 5-Phospho-alpha-D-ribose 1-diphosphate <=> 1-(5-Phospho-D-ribosyl)-ATP. 1-(5-Phospho-D-ribosyl)-ATP + Diphosphate <=> ATP + 5-Phospho-alpha-D-ribose 1-diphosphate (R01071, EC 2.4.2.17). Catalysed by ATP phosphoribosyltransferase: IAG44_33360.
(2) 1-(5-Phospho-D-ribosyl)-ATP <=> Phosphoribosyl-AMP. 1-(5-Phospho-D-ribosyl)-ATP + H2O <=> Phosphoribosyl-AMP + Diphosphate (R04035, EC 3.6.1.31). Catalysed by phosphoribosyl-ATP pyrophosphohydrolase: IAG44_33355.
(3) Phosphoribosyl-AMP <=> 5-(5-Phospho-D-ribosylaminoformimino)-1-(5-phosphoribosyl)-imidazole-4-carboxamide. Phosphoribosyl-AMP + H2O <=> 5-(5-Phospho-D-ribosylaminoformimino)-1-(5-phosphoribosyl)-imidazole-4-carboxamide (R04037, EC 3.5.4.19). Catalysed by phosphoribosyl-AMP cyclohydrolase: hisI (IAG44_29985).
(4) 5-(5-Phospho-D-ribosylaminoformimino)-1-(5-phosphoribosyl)-imidazole-4-carboxamide <=> N-(5'-Phospho-D-1'-ribulosylformimino)-5-amino-1-(5''-phospho-D-ribosyl)-4-imidazolecarboxamide (R04640, EC 5.3.1.16). Catalysed by phosphoribosyl isomerase A: priA (IAG44_29955).

This pathway is Metabolic pathways - Streptomyces roseirectus.
KEGG pathway sroi01100
Class: Pathway map
